One subsystem of GCA_000020225.1 (dienerlab/2026_strain_course), a genome-scale metabolic model of an organism or community that the file does not name: 3 reactions.

reaction | equation | compartment | EC | gene rule | PMID
L-Leucine:2-oxoglutarate aminotransferase | 2-Oxoglutarate + L-Leucine ⇌ L-Glutamate + 4MOP | cytosol | 2.6.1.42 | - | -
L-Valine:2-oxoglutarate aminotransferase | 2-Oxoglutarate + L-Valine ⇌ L-Glutamate + 3-Methyl-2-oxobutanoate | cytosol | 2.6.1.42 | - | -
L-Isoleucine:2-oxoglutarate aminotransferase | 2-Oxoglutarate + L-Isoleucine ⇌ L-Glutamate + 3MOP | cytosol | 2.6.1.42 | - | -

Subsystem: L-leucine degradation V (oxidative Stickland reaction)